# Tyrosine metabolism - Listeria monocytogenes SLCC7179 (serotype 3a)
KEGG pathway lmos00350
Organism: Listeria monocytogenes SLCC7179 (serotype 3a) (Prokaryotes > Bacteria > Bacilli > Listeria)
The steps and any description are KEGG's general ones. This genome's genes are matched to them by orthology.
Class: Metabolism > Amino acid metabolism

Reactions
L-Tyrosine <=> 3-(4-Hydroxyphenyl)pyruvate. L-Tyrosine + 2-Oxoglutarate <=> 3-(4-Hydroxyphenyl)pyruvate + L-Glutamate (R00734, EC 2.6.1.1, 2.6.1.9). Catalysed by aspartate aminotransferase: aspB-1 (LMOSLCC7179_1869); histidinol-phosphate aminotransferase: hisC (LMOSLCC7179_1897).
Succinate semialdehyde => Succinate. Succinate semialdehyde + NAD+ + H2O <=> Succinate + NADH + H+ (R00713, EC 1.2.1.16). Catalysed by succinate-semialdehyde dehydrogenase / glutarate-semialdehyde dehydrogenase: gabD (LMOSLCC7179_0893).
Succinate semialdehyde => Succinate. Succinate semialdehyde + NADP+ + H2O <=> Succinate + NADPH + H+ (R00714, EC 1.2.1.16, 1.2.1.79). Catalysed by succinate-semialdehyde dehydrogenase / glutarate-semialdehyde dehydrogenase: gabD.
3,4-Dihydroxyphenylethyleneglycol <=> 3,4-Dihydroxymandelaldehyde. 3,4-Dihydroxyphenylethyleneglycol + NAD+ <=> 3,4-Dihydroxymandelaldehyde + NADH + H+ (R04880, EC 1.1.1.1). Catalysed by acetaldehyde dehydrogenase / alcohol dehydrogenase: adhE (LMOSLCC7179_1608).
